Methylglyoxal Metabolism in an organism or community that the file does not name
Subsystem of lane122s000532_bin.1.p (franciscozorrilla/soil_auxo), a genome-scale metabolic model of an organism or community that the file does not name. It holds 5 reactions and 6 genes.
The model file names no subsystems; reactions are grouped by the subsystem or pathway that their identifiers have in BiGG, VMH, KEGG or MetaCyc, so a group may be only a fragment of its pathway.

1. Methylglyoxal synthase (MGSA), EC 4.2.3.3
   Dihydroxyacetone phosphate -> Methylglyoxal + Phosphate  (cytosol)
   Genes: NODE_2_length_1413223_cov_135_813849_657 (can also be spontaneous)

2. Aldose reductase (methylglyoxal) (ALR2), EC 1.1.1.-
   H+ + Methylglyoxal + NADPH -> Acetol cytosol + NADP+  (cytosol)
   Genes: NODE_2_length_1413223_cov_135_813849_1079 or NODE_3_length_604838_cov_116_876490_263

3. L-Lactaldehyde:NADP+ 1-oxidoreductase (LALDO3), EC 1.1.1.283, 1.2.1.49
   H+ + Methylglyoxal + NADPH -> L-Lactaldehyde + NADP+  (cytosol)
   Genes: NODE_7_length_141729_cov_123_739333_114

4. Lactoylglutathione lyase (LGTHL), EC 4.4.1.5
   Reduced glutathione + Methylglyoxal -> (R)-S-Lactoylglutathione  (cytosol)
   Genes: NODE_7_length_141729_cov_123_739333_108

5. Hydroxyacylglutathione hydrolase (GLYOX), EC 3.1.2.6
   H2O + (R)-S-Lactoylglutathione -> Reduced glutathione + H+ + D-Lactate  (cytosol)
   Genes: NODE_1_length_1542392_cov_147_430823_620